One subsystem of EMBL GEMs Bacillus jeddahensis JCE, a genome-scale metabolic model of Bacillus jeddahensis JCE: 3 reactions and 2 genes.
The model file names no subsystems; reactions are grouped by the subsystem or pathway that their identifiers have in BiGG, VMH, KEGG or MetaCyc, so a group may be only a fragment of its pathway.

reaction | equation | compartment | EC | gene rule | PMID
Uroporphyrinogen methyltransferase | 2 S-Adenosyl-L-methionine + Uroporphyrinogen III → 2 S-Adenosyl-L-homocysteine + 2 H+ + Dihydrosirohydrochlorin | cytosol | 2.1.1.107 | WP_040205394.1 | -
Sirohydrochlorin dehydrogenase  NAD | NAD+ + Dihydrosirohydrochlorin → H+ + NADH + Sirohydrochlorin | cytosol | 1.3.1.76 | - | -
Sirohydrochlorin ferrochetalase | Fe2+ + Sirohydrochlorin → 2 H+ + Siroheme | cytosol | 4.99.1.4 | WP_040209287.1 | -

Genes: WP_040209287.1, WP_040205394.1

Subsystem: Coenzymes and prosthetic groups